One subsystem of AGORA2 Sarcina nov ERR2230135, a genome-scale metabolic model of Sarcina nov ERR2230135, version 2.01: 131 reactions and 110 genes.

reaction | equation | compartment | EC | gene rule | PMID
Demand for ATP, Cytosolic | ATP + H2O → ADP + H+ + phosphate | cytosol | - | - | -
DNA replication | → DNA replication | cytosol | - | ERR2230135.contigs.RAST.CDS.86 and ERR2230135.contigs.RAST.CDS.306 and ERR2230135.contigs.RAST.CDS.3357 and ERR2230135.contigs.RAST.CDS.473 and ERR2230135.contigs.RAST.CDS.3459 and (ERR2230135.contigs.RAST.CDS.3324 or ERR2230135.contigs.RAST.CDS.265 or ERR2230135.contigs.RAST.CDS.685) and ERR2230135.contigs.RAST.CDS.1884 and ERR2230135.contigs.RAST.CDS.1091 and unknown gene and ERR2230135.contigs.RAST.CDS.472 and (ERR2230135.contigs.RAST.CDS.1520 or ERR2230135.contigs.RAST.CDS.2394) and ERR2230135.contigs.RAST.CDS.311 and ERR2230135.contigs.RAST.CDS.3458 and unknown gene and ERR2230135.contigs.RAST.CDS.307 and ERR2230135.contigs.RAST.CDS.197 and ERR2230135.contigs.RAST.CDS.1534 and (ERR2230135.contigs.RAST.CDS.369 or ERR2230135.contigs.RAST.CDS.154 or ERR2230135.contigs.RAST.CDS.2004 or ERR2230135.contigs.RAST.CDS.287) and ERR2230135.contigs.RAST.CDS.312 and (ERR2230135.contigs.RAST.CDS.1796 or ERR2230135.contigs.RAST.CDS.1296) and unknown gene and ERR2230135.contigs.RAST.CDS.1563 and ERR2230135.contigs.RAST.CDS.1883 | -
Protein biosynthesis | → Protein biosynthesis | cytosol | - | ERR2230135.contigs.RAST.CDS.113 and ERR2230135.contigs.RAST.CDS.1540 and ERR2230135.contigs.RAST.CDS.955 and ERR2230135.contigs.RAST.CDS.305 and ERR2230135.contigs.RAST.CDS.866 and ERR2230135.contigs.RAST.CDS.2041 and ERR2230135.contigs.RAST.CDS.854 and ERR2230135.contigs.RAST.CDS.107 and ERR2230135.contigs.RAST.CDS.1552 and ERR2230135.contigs.RAST.CDS.103 and ERR2230135.contigs.RAST.CDS.876 and (ERR2230135.contigs.RAST.CDS.2327 or ERR2230135.contigs.RAST.CDS.1347) and ERR2230135.contigs.RAST.CDS.868 and ERR2230135.contigs.RAST.CDS.283 and ERR2230135.contigs.RAST.CDS.3247 and ERR2230135.contigs.RAST.CDS.859 and ERR2230135.contigs.RAST.CDS.867 and ERR2230135.contigs.RAST.CDS.845 and ERR2230135.contigs.RAST.CDS.851 and ERR2230135.contigs.RAST.CDS.3020 and unknown gene and ERR2230135.contigs.RAST.CDS.1441 and ERR2230135.contigs.RAST.CDS.288 and ERR2230135.contigs.RAST.CDS.858 and unknown gene and ERR2230135.contigs.RAST.CDS.856 and unknown gene and ERR2230135.contigs.RAST.CDS.1518 and ERR2230135.contigs.RAST.CDS.1017 and ERR2230135.contigs.RAST.CDS.601 and ERR2230135.contigs.RAST.CDS.104 and ERR2230135.contigs.RAST.CDS.1561 and ERR2230135.contigs.RAST.CDS.1985 and ERR2230135.contigs.RAST.CDS.850 and ERR2230135.contigs.RAST.CDS.1607 and ERR2230135.contigs.RAST.CDS.1032 and unknown gene and ERR2230135.contigs.RAST.CDS.2650 and ERR2230135.contigs.RAST.CDS.857 and ERR2230135.contigs.RAST.CDS.1530 and ERR2230135.contigs.RAST.CDS.1064 and ERR2230135.contigs.RAST.CDS.218 and ERR2230135.contigs.RAST.CDS.109 and ERR2230135.contigs.RAST.CDS.849 and ERR2230135.contigs.RAST.CDS.869 and unknown gene and ERR2230135.contigs.RAST.CDS.840 and ERR2230135.contigs.RAST.CDS.841 and ERR2230135.contigs.RAST.CDS.1990 and ERR2230135.contigs.RAST.CDS.3022 and ERR2230135.contigs.RAST.CDS.286 and unknown gene and ERR2230135.contigs.RAST.CDS.853 and ERR2230135.contigs.RAST.CDS.3248 and ERR2230135.contigs.RAST.CDS.843 and ERR2230135.contigs.RAST.CDS.3356 and ERR2230135.contigs.RAST.CDS.116 and (ERR2230135.contigs.RAST.CDS.1419 or ERR2230135.contigs.RAST.CDS.1246) and ERR2230135.contigs.RAST.CDS.842 and ERR2230135.contigs.RAST.CDS.847 and ERR2230135.contigs.RAST.CDS.852 and ERR2230135.contigs.RAST.CDS.871 and ERR2230135.contigs.RAST.CDS.466 and ERR2230135.contigs.RAST.CDS.844 and ERR2230135.contigs.RAST.CDS.877 and ERR2230135.contigs.RAST.CDS.1984 and ERR2230135.contigs.RAST.CDS.1526 and ERR2230135.contigs.RAST.CDS.1410 and ERR2230135.contigs.RAST.CDS.846 and ERR2230135.contigs.RAST.CDS.848 and ERR2230135.contigs.RAST.CDS.123 and ERR2230135.contigs.RAST.CDS.3339 and ERR2230135.contigs.RAST.CDS.1499 and ERR2230135.contigs.RAST.CDS.1989 and ERR2230135.contigs.RAST.CDS.855 and ERR2230135.contigs.RAST.CDS.860 and ERR2230135.contigs.RAST.CDS.108 | -
RNA transcription | → RNA transcription | cytosol | - | ERR2230135.contigs.RAST.CDS.870 and (ERR2230135.contigs.RAST.CDS.3275 or ERR2230135.contigs.RAST.CDS.3323) and ERR2230135.contigs.RAST.CDS.1507 and unknown genes and ERR2230135.contigs.RAST.CDS.106 and unknown gene and ERR2230135.contigs.RAST.CDS.1527 and ERR2230135.contigs.RAST.CDS.960 and unknown gene and ERR2230135.contigs.RAST.CDS.105 and ERR2230135.contigs.RAST.CDS.304 and ERR2230135.contigs.RAST.CDS.1537 | -
Boundary reactions, cytosol, leaves the system: 4-Hydroxy-benzyl alcohol; 5-deoxyribose; Hydroquinone.
Boundary reactions, cytosol, both ways: 4,5-dihydroxy-2,3-pentanedione; Produced biomass; Peptidoglycan polymer (n-1 subunits).
Boundary reactions, extracellular space, both ways: 1,2-Diacyl-sn-glycerol (dioctadecanoyl, n-C18:0); 1,5-Diaminopentane; meso-2,6-Diaminoheptanedioate; 2-Dehydro-3-deoxy-D-gluconate; L-cysteate(1-); Acetate; Acetaldehyde; N-acetyl-D-glucosamine; Adenosylcobalamin; D-alanine; L-alanine; L-alanyl-L-aspartate; L-alanyl-L-glutamine; L-alanyl-L-glutamate; L-alanylglycine; L-alanyl-L-histidine; L-alanyl-L-leucine; L-alanyl-L-threonine; Allantoin; Arbutin; L-arginine; L-aspartate; Biotin; butanesulfonate; calcium(2+); Cob(I)alamin; Cob(II)alamin; Cadmium; cellobiose; L-cysteinylglycine; Chloride; Carbon dioxide; Co2+; chromate; cytosine; Cu2+; Ethanolamine; ethanesulfonate; Ethanol; Fe2+; Fe3+; Ferrichrome; Formate; D-Fructose; Fumarate; D-Galactose; galactitol; D-Glucosamine; glycolaldehyde; D-glucose; L-glutamine; L-glutamate; Glycyl-L-asparagine; Glycyl-L-aspartate; glycine betaine; Glycerol 3-phosphate; Gly-Cys; Glycyl-L-glutamine; Glycyl-L-glutamate; Glycylleucine; Glycyl-L-methionine; Glycylphenylalanine; Glycylproline; Glycyl-L-tyrosine; proton; Hydrogen; Water; hexanesulfonate; Hg2+; Hypoxanthine; L-isoleucine; Isethionic acid; potassium; L-leucine; L-lysine; Maltose; Maltohexaose; maltotriose; D-Mannose; D-Methionine; L-methionine; L-methionyl-L-alanine; L-methionine-R-sulfoxide; L-Methionine Sulfoxide; magnesium; Mn2+; D-Mannitol; 3-(n-Morpholino)Propanesulfonic Acid; Menaquinone 7; methanesulfonate; Sodium; Nicotinate; Ammonium; Nitrate; O2; Ornithine; Lead; L-phenylalanine; Protoheme; hydrogenphosphate; L-proline; Putrescine; Riboflavin; Salicin; D-glucitol; L-serine; Siroheme; sulfate; Spermidine; Succinate; Sucrose; sulfoacetate; Taurine; Thiamin; Trehalose; L-tryptophan; L-tyrosine; uracil; L-valine; Xanthine; Zinc.

Subsystem: Exchange/demand reaction